One subsystem of 1118054.3 (emmamglass/ProbioticsAndWomensHealth), a genome-scale metabolic model of Brevibacillus massiliensis: 8 reactions and 19 genes.
The model file names no subsystems; reactions are grouped by the subsystem or pathway that their identifiers have in BiGG, VMH, KEGG or MetaCyc, so a group may be only a fragment of its pathway.
Gene identifiers with a prefix, such as anx:ACH33_09655, appear to be sequence matches in KEGG and can belong to other species.

reaction | equation | compartment | EC | gene rule | PMID
Chloroacetaldehyde:NAD+ oxidoreductase | 2-Chloroethanal + H2O + NAD ⇌ Chloroacetic acid + NADH + 2 H+ | cytosol | 1.2.1.-, 1.2.1.3 | anx:ACH33_09655 or bagr:BA6348_15460 or lao:AOX59_02530 or sld:T261_0279 or cnc:CNE_BB1p05400 | -
Reduced Ferredoxin:Acetylene Oxidoreductase (Atp-Hydrolysing) | Ethyne + H2O + ATP + H+ + Reducedferredoxin ⇌ Ethylene + ADP + Phosphate + Oxidizedferredoxin | cytosol | 1.18.6.1 | mana:MAMMFC1_00269 or ddh:Desde_1428 | -
Formaldehyde dehydrogenase | H2O + NAD + Formaldehyde ⇌ NADH + Formate + 2 H+ | cytosol | 1.2.1.46 | malk:MalAC0309_0109 or pnp:IJ22_07400 | -
cis-1,3-Dichloropropene chlorohydrolase | cis-1,3-Dichloropropene + H2O ⇌ H+ + Cl- + cis-3-Chloro-2-propene-1-ol | cytosol | 3.8.1.5 | dia:Dtpsy_1592 | -
1,2-Dichloroethane halidohydrolase | Dutch liquid + H2O ⇌ 2-Chloroethanol + H+ + Cl- | cytosol | 3.8.1.5 | dia:Dtpsy_1592 | -
trans-1,3-Dichloropropene chlorohydrolase | trans-1,3-Dichloropropene + H2O ⇌ trans-3-Chloro-2-propene-1-ol + H+ + Cl- | cytosol | 3.8.1.5 | dia:Dtpsy_1592 | -
cis-3-Chloro-2-propene-1-ol:NAD+ oxidoreductase | cis-3-Chloro-2-propene-1-ol + NAD ⇌ NADH + H+ + cis-3-Chloroallyl aldehyde | cytosol | 1.1.1.1 | bagr:BA6348_08120 or rle:pRL120602 or dku:Desku_2952 or pasa:BAOM_1983 or reh:H16_B1699 or baci:B1NLA3E_10145 or rpc:RPC_2974 or bbe:BBR47_08010 or amo:Anamo_1314 | -
rxn06890 | cis-3-Chloroallyl aldehyde + H2O → cis-3-Chloroacrylic acid + 3 H+ | cytosol | 1.2.1.3 | anx:ACH33_09655 or bagr:BA6348_15460 or lao:AOX59_02530 or sld:T261_0279 or cnc:CNE_BB1p05400 | -

Subsystem: Chloroalkane and chloroalkene degradation